One subsystem of Gut microbiome atlas model msp_0229, a genome-scale metabolic model of Prevotella sp. 885 (metagenomic species pangenome msp_0229): 7 reactions.
The model file names no subsystems; reactions are grouped by the subsystem or pathway that their identifiers have in BiGG, VMH, KEGG or MetaCyc, so a group may be only a fragment of its pathway.

1. L-Valine:pyruvate aminotransferase, EC 2.6.1.66
   Pyruvate + L-Valine <-> L-Alanine + 3-Methyl-2-oxobutanoate  (cytosol)

2. 3-Carboxy-3-hydroxy-4-methylpentanoate 3-methyl-2-oxobutanoate-lyase, EC 2.3.3.13, 4.1.3.12
   H2O + Acetyl-CoA + 3-Methyl-2-oxobutanoate -> CoA + H+ + 2-Isopropylmalate  (cytosol)

3. (R)-2,3-Dihydroxy-3-methylbutanoate:NADP+ oxidoreductase, EC 1.1.1.86
   NADPH + H+ + 2-Oxo-3-hydroxyisovalerate -> NADP + 2,3-Dihydroxy-isovalerate  (cytosol)

4. 2-aceto-2-hydroxybutanoate synthase, EC 4.1.3.18
   Pyruvate + H+ + 2-Oxobutyrate -> CO2 + 2-Aceto-2-hydroxybutanoate  (cytosol)

5. (S)-2-Aceto-2-hydroxybutanoate:NADP+ oxidoreductase (isomerizing), EC 1.1.1.86, 5.4.99.3
   2-Aceto-2-hydroxybutanoate <-> (R)-3-Hydroxy-3-methyl-2-oxopentanoate  (cytosol)

6. (R)-2,3-Dihydroxy-3-methylpentanoate:NADP+ oxidoreductase, EC 1.1.1.86
   NADPH + H+ + (R)-3-Hydroxy-3-methyl-2-oxopentanoate -> NADP + 2,3-Dihydroxy-3-methylvalerate  (cytosol)

7. (R)-2,3-Dihydroxy-3-methylpentanoate hydro-lyase, EC 4.2.1.9
   2,3-Dihydroxy-3-methylvalerate -> H2O + 3MOP  (cytosol)

Subsystem: Valine, leucine and isoleucine biosynthesis